heme b biosynthesis V (aerobic) in an organism or community that the file does not name
Subsystem of GCA_000742135.1 (dienerlab/2026_strain_course), a genome-scale metabolic model of an organism or community that the file does not name. It holds 5 reactions and 5 genes.

1. protoheme ferro-lyase (protoporphyrin-forming) (rxn00224_c0), EC 4.98.1.1
   Fe2+ + Protoporphyrin <-> 2 H+ + Heme  (cytosol)
   Genes: KN046818_1_1517 or KN046818_1_3833 or KN046818_1_933

2. Uroporphyrinogen-III carboxy-lyase (rxn02288_c0), EC 4.1.1.37
   4 H+ + UroporphyrinogenIII -> 4 CO2 + CoproporphyrinogenIII  (cytosol)
   Genes: KN046818_1_4837

3. Coproporphyrinogen:oxygen oxidoreductase(decarboxylating) (rxn02303_c0), EC 1.3.3.3
   2 H+ + O2 + CoproporphyrinogenIII -> 2 H2O + 2 CO2 + ProtoporphyrinogenIX  (cytosol)
   Genes: KN046818_1_3828

4. coproporphyrinogen oxidase (rxn12220_c0), EC 1.3.3.3
   2 H+ + 2 O2 + CoproporphyrinogenIII -> 2 CO2 + 2 H2O2 + ProtoporphyrinogenIX  (cytosol)
   Genes: KN046818_1_3828

5. Uroporphyrinogen I carboxy-lyase (rxn03384_c0), EC 4.1.1.37
   4 H+ + UroporphyrinogenI -> 4 CO2 + CoproporphyrinogenI  (cytosol)
   Genes: KN046818_1_4837